test_model (kaist-sbml/gem): Nitrogen Metabolism
Organism: Salmonella enterica subsp. enterica serovar Typhimurium str. LT2
9 reactions and 15 genes.

1. allantoinase (ALLTN), EC 3.5.2.5
   H2O + Allantoin => Allantoate + H  (cytoplasm)
   Genes: allB

2. NADHflavorubredoxin oxidoreductase (NHFRBO), EC 1.7.1.14
   H + 2 Nitric-oxide + Nicotinamide-adenine-dinucleotide--reduced => Nicotinamide-adenine-dinucleotide + H2O + Nitrous-oxide  (cytoplasm)
   Genes: STM2840 and ygbD

3. Nitrate reductase Ubiquinol 8 (NO3R1bpp)
   Nitrate [periplasm] + Ubiquinol-8 [cytoplasm] => Nitrite [periplasm] + Ubiquinone-8 [cytoplasm] + H2O [periplasm]
   Genes: napB and napA and napC and napG and napH

4. nitrite Reductase Ubiquinole 8 periplasm (NTRIR3pp)
   2 H [periplasm] + Nitrite [periplasm] + 3 Ubiquinol-8 [cytoplasm] => Ammonium [periplasm] + 2 H2O [periplasm] + 3 Ubiquinone-8 [cytoplasm]
   Genes: nrfA and nrfB and nrfC and nrfD

5. nitrite Reductase Menaquinole 8 periplasm (NTRIR4pp)
   2 H [periplasm] + Nitrite [periplasm] + 3 Menaquinol-8 [cytoplasm] => Ammonium [periplasm] + 2 H2O [periplasm] + 3 Menaquinone-8 [cytoplasm]
   Genes: nrfA and nrfB and nrfC and nrfD

6. Nitrate reductase Menaquinol 8  periplasm (NO3R2bpp), EC 1.7.99.4
   Menaquinol-8 [cytoplasm] + Nitrate [periplasm] => Nitrite [periplasm] + Menaquinone-8 [cytoplasm] + H2O [periplasm]
   Genes: napC and napB and napA and napD

7. nitric oxide dioxygenase (NODOx), EC 1.14.12.17
   2 Nitric-oxide + 2 O2 + Nicotinamide-adenine-dinucleotide--reduced => Nicotinamide-adenine-dinucleotide + 2 Nitrate + H  (cytoplasm)
   Genes: hmpA

8. nitric oxide dioxygenase (NODOy), EC 1.14.12.17
   Nicotinamide-adenine-dinucleotide-phosphate--reduced + 2 Nitric-oxide + 2 O2 => 2 Nitrate + H + Nicotinamide-adenine-dinucleotide-phosphate  (cytoplasm)
   Genes: hmpA

9. Ureidoglycolate hydrolase (UGLYCH), EC 3.5.1.116, 3.5.3.19
   --Ureidoglycolate + H2O + 2 H => 2 Ammonium + Glyoxylate + CO2  (cytoplasm)
   Genes: allA

Genes: allB, STM2840, ygbD, napB, napA, napC, napG, napH, napD, hmpA, nrfA, nrfB, nrfC, nrfD, allA